A KEGG organism pathway
Organism: Sphingobium sp. YG1 (Prokaryotes > Bacteria > Alphaproteobacteria > Sphingobium)
Derived from the reference map by orthology, which does not show that the pathway is active here.

Reaction sequence 1:
1. Propanoyl-CoA => (S)-Methylmalonyl-CoA. ATP + Propanoyl-CoA + HCO3- <=> ADP + Orthophosphate + (S)-Methylmalonyl-CoA (R01859, EC 6.4.1.3). Catalysed by propionyl-CoA carboxylase alpha subunit: YGS_C1P1097; propionyl-CoA carboxylase beta subunit: YGS_C1P1093.
2. (S)-Methylmalonyl-CoA <=> (R)-Methylmalonyl-CoA. (R)-Methylmalonyl-CoA <=> (S)-Methylmalonyl-CoA (R02765, EC 5.1.99.1). Catalysed by methylmalonyl-CoA/ethylmalonyl-CoA epimerase: YGS_C1P1094.
3. (R)-Methylmalonyl-CoA <=> Succinyl-CoA (R00833, EC 5.4.99.2). Catalysed by methylmalonyl-CoA mutase: YGS_C1P1095.

Reaction sequence 2 (genes listed for only part of it):
1. L-Leucine <=> 4-Methyl-2-oxopentanoate. L-Leucine + 2-Oxoglutarate <=> 4-Methyl-2-oxopentanoate + L-Glutamate (R01090, EC 2.6.1.42). Catalysed by branched-chain amino acid aminotransferase: YGS_C1P2245.
2. 4-Methyl-2-oxopentanoate + Enzyme N6-(lipoyl)lysine => [Dihydrolipoyllysine-residue (2-methylpropanoyl)transferase] S-(3-methylbutanoyl)dihydrolipoyllysine. 4-Methyl-2-oxopentanoate + Thiamin diphosphate <=> 3-Methyl-1-hydroxybutyl-ThPP + CO2 (R07601, EC 1.2.4.4). Catalysed by 2-oxoisovalerate dehydrogenase E1 component subunit alpha: YGS_C1P1252; 2-oxoisovalerate dehydrogenase E1 component subunit beta: YGS_C1P1251. Then: 3-Methyl-1-hydroxybutyl-ThPP + Enzyme N6-(lipoyl)lysine <=> [Dihydrolipoyllysine-residue (2-methylpropanoyl)transferase] S-(3-methylbutanoyl)dihydrolipoyllysine + Thiamin diphosphate (R07602, EC 1.2.4.4). Catalysed by 2-oxoisovalerate dehydrogenase E1 component subunit alpha: YGS_C1P1252; 2-oxoisovalerate dehydrogenase E1 component subunit beta: YGS_C1P1251.
3. [Dihydrolipoyllysine-residue (2-methylpropanoyl)transferase] S-(3-methylbutanoyl)dihydrolipoyllysine => 3-Methylbutanoyl-CoA + Enzyme N6-(dihydrolipoyl)lysine. 3-Methylbutanoyl-CoA + Enzyme N6-(dihydrolipoyl)lysine <=> CoA + [Dihydrolipoyllysine-residue (2-methylpropanoyl)transferase] S-(3-methylbutanoyl)dihydrolipoyllysine (R04097, EC 2.3.1.168). Catalysed by 2-oxoisovalerate dehydrogenase E2 component (dihydrolipoyl transacylase): YGS_C1P1250.
4. Enzyme N6-(dihydrolipoyl)lysine => Enzyme N6-(lipoyl)lysine. Enzyme N6-(dihydrolipoyl)lysine + NAD+ <=> Enzyme N6-(lipoyl)lysine + NADH + H+ (R07618, EC 1.8.1.4). Catalysed by dihydrolipoyl dehydrogenase: YGS_C1P0322, YGS_C1P0942.
5. From the product of step 3: 3-Methylbutanoyl-CoA => 3-Methylcrotonyl-CoA. 3-Methylbutanoyl-CoA + FAD <=> 3-Methylcrotonyl-CoA + FADH2 (R04095, EC 1.3.8.4, 1.3.8.7). Catalysed by acyl-CoA dehydrogenase: YGS_C1P1319, YGS_C1P1373; isovaleryl-CoA dehydrogenase: YGS_C2P1142.
6. 3-Methylcrotonyl-CoA => 3-Methylglutaconyl-CoA. ATP + 3-Methylcrotonyl-CoA + HCO3- <=> ADP + Orthophosphate + 3-Methylglutaconyl-CoA (R04138, EC 6.4.1.4). Catalysed by 3-methylcrotonyl-CoA carboxylase alpha subunit: YGS_C2P1140; 3-methylcrotonyl-CoA carboxylase beta subunit: YGS_C2P1141.
7. 3-Methylglutaconyl-CoA <=> (S)-3-Hydroxy-3-methylglutaryl-CoA. Reaction R02085. No gene is listed for this step.
8. (S)-3-Hydroxy-3-methylglutaryl-CoA => Acetoacetate. Reaction R01360. No gene is listed for this step.

Further reactions:
- L-Leucine <=> 4-Methyl-2-oxopentanoate. L-Leucine + H2O + NAD+ <=> 4-Methyl-2-oxopentanoate + Ammonia + NADH + H+ (R01088, EC 1.4.1.9). Catalysed by leucine dehydrogenase: YGS_C2P1208.
- 3-Methyl-2-oxobutanoic acid + Thiamin diphosphate => 2-Methyl-1-hydroxypropyl-ThPP. 3-Methyl-2-oxobutanoic acid + Thiamin diphosphate <=> 2-Methyl-1-hydroxypropyl-ThPP + CO2 (R07599, EC 1.2.4.4). Catalysed by 2-oxoisovalerate dehydrogenase E1 component subunit alpha: YGS_C1P1252; 2-oxoisovalerate dehydrogenase E1 component subunit beta: YGS_C1P1251.
- 2-Methyl-1-hydroxypropyl-ThPP + Enzyme N6-(lipoyl)lysine <=> [Dihydrolipoyllysine-residue (2-methylpropanoyl)transferase] S-(2-methylpropanoyl)dihydrolipoyllysine + Thiamin diphosphate (R07600, EC 1.2.4.4). Catalysed by 2-oxoisovalerate dehydrogenase E1 component subunit alpha: YGS_C1P1252; 2-oxoisovalerate dehydrogenase E1 component subunit beta: YGS_C1P1251.
- (S)-3-Methyl-2-oxopentanoic acid + Thiamin diphosphate => 2-Methyl-1-hydroxybutyl-ThPP. (S)-3-Methyl-2-oxopentanoic acid + Thiamin diphosphate <=> 2-Methyl-1-hydroxybutyl-ThPP + CO2 (R07603, EC 1.2.4.4). Catalysed by 2-oxoisovalerate dehydrogenase E1 component subunit alpha: YGS_C1P1252; 2-oxoisovalerate dehydrogenase E1 component subunit beta: YGS_C1P1251.
- Enzyme N6-(lipoyl)lysine + 2-Methyl-1-hydroxybutyl-ThPP => [Dihydrolipoyllysine-residue (2-methylpropanoyl)transferase] S-(2-methylbutanoyl)dihydrolipoyllysine + Thiamin diphosphate. 2-Methyl-1-hydroxybutyl-ThPP + Enzyme N6-(lipoyl)lysine <=> [Dihydrolipoyllysine-residue (2-methylpropanoyl)transferase] S-(2-methylbutanoyl)dihydrolipoyllysine + Thiamin diphosphate (R07604, EC 1.2.4.4). Catalysed by 2-oxoisovalerate dehydrogenase E1 component subunit alpha: YGS_C1P1252; 2-oxoisovalerate dehydrogenase E1 component subunit beta: YGS_C1P1251.
- [Dihydrolipoyllysine-residue (2-methylpropanoyl)transferase] S-(2-methylbutanoyl)dihydrolipoyllysine => (S)-2-Methylbutanoyl-CoA + Enzyme N6-(dihydrolipoyl)lysine. (S)-2-Methylbutanoyl-CoA + Enzyme N6-(dihydrolipoyl)lysine <=> CoA + [Dihydrolipoyllysine-residue (2-methylpropanoyl)transferase] S-(2-methylbutanoyl)dihydrolipoyllysine (R03174, EC 2.3.1.168). Catalysed by 2-oxoisovalerate dehydrogenase E2 component (dihydrolipoyl transacylase): YGS_C1P1250.
- (S)-2-Methylbutanoyl-CoA => 2-Methylbut-2-enoyl-CoA. (S)-2-Methylbutanoyl-CoA + Acceptor <=> 2-Methylbut-2-enoyl-CoA + Reduced acceptor (R03172, EC 1.3.8.7). Catalysed by acyl-CoA dehydrogenase: YGS_C1P1319, YGS_C1P1373.
- 2-Methylbut-2-enoyl-CoA => (2S,3S)-3-Hydroxy-2-methylbutanoyl-CoA. (2S,3S)-3-Hydroxy-2-methylbutanoyl-CoA <=> 2-Methylbut-2-enoyl-CoA + H2O (R04204, EC 4.2.1.17). Catalysed by enoyl-CoA hydratase: YGS_C1P0431, YGS_C2P1089; 3-hydroxyacyl-CoA dehydrogenase / enoyl-CoA hydratase / 3-hydroxybutyryl-CoA epimerase: YGS_C1P0425.
- (2S,3S)-3-Hydroxy-2-methylbutanoyl-CoA <=> 2-Methylacetoacetyl-CoA. (2S,3S)-3-Hydroxy-2-methylbutanoyl-CoA + NAD+ <=> 2-Methylacetoacetyl-CoA + NADH + H+ (R04203, EC 1.1.1.35). Catalysed by 3-hydroxyacyl-CoA dehydrogenase / enoyl-CoA hydratase / 3-hydroxybutyryl-CoA epimerase: YGS_C1P0425.
- 2-Methylacetoacetyl-CoA => Propanoyl-CoA + Acetyl-CoA. Propanoyl-CoA + Acetyl-CoA <=> CoA + 2-Methylacetoacetyl-CoA (R00927, EC 2.3.1.16). Catalysed by acetyl-CoA acyltransferase: YGS_C1P1322, YGS_C2P0705.
- Acetyl-CoA <=> Acetoacetyl-CoA. 2 Acetyl-CoA <=> CoA + Acetoacetyl-CoA (R00238, EC 2.3.1.16, 2.3.1.9). Catalysed by acetyl-CoA C-acetyltransferase: YGS_C1P0426, YGS_C1P1101, YGS_C1P1322, YGS_C2P1011; acetyl-CoA acyltransferase: YGS_C1P1322, YGS_C2P0705.
- [Dihydrolipoyllysine-residue (2-methylpropanoyl)transferase] S-(2-methylpropanoyl)dihydrolipoyllysine => 2-Methylpropanoyl-CoA + Enzyme N6-(dihydrolipoyl)lysine. 2-Methylpropanoyl-CoA + Enzyme N6-(dihydrolipoyl)lysine <=> CoA + [Dihydrolipoyllysine-residue (2-methylpropanoyl)transferase] S-(2-methylpropanoyl)dihydrolipoyllysine (R02662, EC 2.3.1.168). Catalysed by 2-oxoisovalerate dehydrogenase E2 component (dihydrolipoyl transacylase): YGS_C1P1250.
- 2-Methylpropanoyl-CoA => 2-Methylprop-2-enoyl-CoA. 2-Methylpropanoyl-CoA + Acceptor <=> 2-Methylprop-2-enoyl-CoA + Reduced acceptor (R02661, EC 1.3.8.7). Catalysed by acyl-CoA dehydrogenase: YGS_C1P1319, YGS_C1P1373.
- 2-Methylprop-2-enoyl-CoA => (S)-3-Hydroxyisobutyryl-CoA. 2-Methylprop-2-enoyl-CoA + H2O <=> (S)-3-Hydroxyisobutyryl-CoA (R04224, EC 4.2.1.17). Catalysed by enoyl-CoA hydratase: YGS_C1P0431, YGS_C2P1089; 3-hydroxyacyl-CoA dehydrogenase / enoyl-CoA hydratase / 3-hydroxybutyryl-CoA epimerase: YGS_C1P0425.
- (S)-3-Hydroxyisobutyrate <=> (S)-Methylmalonate semialdehyde. (S)-3-Hydroxyisobutyrate + NAD+ <=> (S)-Methylmalonate semialdehyde + NADH + H+ (R05066, EC 1.1.1.31). Catalysed by 3-hydroxyisobutyrate dehydrogenase: YGS_C2P1090.
- (S)-Methylmalonate semialdehyde => Methylmalonate. (S)-Methylmalonate semialdehyde + NAD+ + H2O <=> Methylmalonate + NADH + H+ (R03869, EC 1.2.1.3). Catalysed by aldehyde dehydrogenase (NAD+): YGS_C1P1170, YGS_C1P2757, YGS_C2P0067, YGS_C2P0406, YGS_C2P0562, YGS_C2P0721, YGS_C2P1470.
- 3-Methylcrotonyl-CoA <=> 3-Hydroxyisovaleryl-CoA. 3-Hydroxyisovaleryl-CoA <=> 3-Methylcrotonyl-CoA + H2O (R04137, EC 4.2.1.17). Catalysed by enoyl-CoA hydratase: YGS_C1P0431, YGS_C2P1089; 3-hydroxyacyl-CoA dehydrogenase / enoyl-CoA hydratase / 3-hydroxybutyryl-CoA epimerase: YGS_C1P0425.
- Acetoacetate <=> Acetoacetyl-CoA. Succinyl-CoA + Acetoacetate <=> Succinate + Acetoacetyl-CoA (R00410, EC 2.8.3.5). Catalysed by 3-oxoacid CoA-transferase subunit A: YGS_C1P0250; 3-oxoacid CoA-transferase subunit B: YGS_C1P0252.
- L-Valine <=> 3-Methyl-2-oxobutanoic acid. L-Valine + 2-Oxoglutarate <=> 3-Methyl-2-oxobutanoic acid + L-Glutamate (R01214, EC 2.6.1.42). Catalysed by branched-chain amino acid aminotransferase: YGS_C1P2245.
- L-Valine <=> 3-Methyl-2-oxobutanoic acid. L-Valine + H2O + NAD+ <=> 3-Methyl-2-oxobutanoic acid + Ammonia + NADH + H+ (R01434, EC 1.4.1.9). Catalysed by leucine dehydrogenase: YGS_C2P1208.
- 2-Methyl-3-oxopropanoate => Propanoyl-CoA. 2-Methyl-3-oxopropanoate + CoA + NAD+ <=> Propanoyl-CoA + CO2 + NADH + H+ (R00922, EC 1.2.1.27). Catalysed by malonate-semialdehyde dehydrogenase (acetylating) / methylmalonate-semialdehyde dehydrogenase: YGS_C2P1086.
- L-Isoleucine <=> (S)-3-Methyl-2-oxopentanoic acid. L-Isoleucine + 2-Oxoglutarate <=> (S)-3-Methyl-2-oxopentanoic acid + L-Glutamate (R02199, EC 2.6.1.42). Catalysed by branched-chain amino acid aminotransferase: YGS_C1P2245.

The pathway described above: Valine, leucine and isoleucine degradation - Sphingobium sp. YG1
KEGG pathway spyg00280
Class: Metabolism > Amino acid metabolism

Modules complete in this genome:
- Propanoyl-CoA metabolism, propanoyl-CoA => succinyl-CoA (M00741)
